AGORA2 Bacteroides xylanisolvens XB1A: Glycine, serine, alanine, and threonine metabolism
Organism: Bacteroides xylanisolvens XB1A
20 reactions and 23 genes.

1. aspartate kinase, irreversible
   L-aspartate + ATP → 4-Phospho-L-aspartate + ADP  (cytosol)
   Genes: 657309.4.3335.peg or 657309.4.4570.peg or 657309.4.527.peg

2. aspartate-semialdehyde dehydrogenase, EC 1.2.1.11
   L-Aspartate 4-semialdehyde + Nicotinamide adenine dinucleotide phosphate + hydrogenphosphate ⇌ 4-Phospho-L-aspartate + proton + Nicotinamide adenine dinucleotide phosphate - reduced  (cytosol)
   Genes: 657309.4.1755_2.peg
   MetaNetX MNXR832

3. Choline sulfate sulfohydrolase, EC 3.1.6.6
   Choline sulfate + Water → Choline + proton + sulfate  (cytosol)
   Genes: 657309.4.peg.1446
   MetaNetX MNXR1156

4. glycerate dehydrogenase, EC 1.1.1.29
   proton + 3-hydroxypyruvate + Nicotinamide adenine dinucleotide - reduced ⇌ D-glycerate + Nicotinamide adenine dinucleotide  (cytosol)
   Genes: 657309.4.peg.1359
   MetaNetX MNXR2769

5. Glycerate dehydrogenase (NADP), EC 1.1.1.79, 1.1.1.81
   proton + 3-hydroxypyruvate + Nicotinamide adenine dinucleotide phosphate - reduced ⇌ D-glycerate + Nicotinamide adenine dinucleotide phosphate  (cytosol)
   Genes: 657309.4.peg.1359
   MetaNetX MNXR3016

6. homoserine dehydrogenase (NADH), EC 1.1.1.3
   L-homoserine + Nicotinamide adenine dinucleotide ⇌ L-Aspartate 4-semialdehyde + proton + Nicotinamide adenine dinucleotide - reduced  (cytosol)
   Genes: 657309.4.4570_1.peg
   MetaNetX MNXR3044

7. homoserine dehydrogenase (NADPH), EC 1.1.1.3
   L-homoserine + Nicotinamide adenine dinucleotide phosphate ⇌ L-Aspartate 4-semialdehyde + proton + Nicotinamide adenine dinucleotide phosphate - reduced  (cytosol)
   Genes: 657309.4.4570.peg
   MetaNetX MNXR3045

8. homoserine kinase, EC 2.7.1.39
   ATP + L-homoserine → ADP + proton + O-phosphonato-L-homoserine(2-)  (cytosol)
   Genes: 657309.4.4571_7.peg
   Rhea 13988; KEGG R01771; MetaNetX MNXR100737

9. Threonine Synthase, EC 4.2.3.1
   Water + O-phosphonato-L-homoserine(2-) → hydrogenphosphate + L-threonine  (cytosol)
   Genes: 657309.4.4572.peg
   KEGG R01466; MetaNetX MNXR104846

10. Threonine aldolase
   L-threonine → Acetaldehyde + Glycine  (cytosol)
   Genes: 657309.4.239.peg

11. glycine-cleavage complex, EC 1.4.4.2
   Glycine + proton + Lipoylprotein → S-Aminomethyldihydrolipoylprotein + Carbon dioxide  (cytosol)
   Genes: 657309.4.peg.4310
   MetaNetX MNXR55549

12. glycine cleavage complex, EC 2.1.2.10
   S-Aminomethyldihydrolipoylprotein + 5,6,7,8-Tetrahydrofolate → Dihydrolipolprotein + 5,10-Methylenetetrahydrofolate + Ammonium  (cytosol)
   Genes: 657309.4.peg.2630 and 657309.4.peg.487
   MetaNetX MNXR82977

13. glycine-cleavage complex, EC 1.8.1.4
   Dihydrolipolprotein + Nicotinamide adenine dinucleotide → proton + Lipoylprotein + Nicotinamide adenine dinucleotide - reduced  (cytosol)
   Genes: 657309.4.peg.1129 or (657309.4.peg.4310 and 657309.4.peg.487) or 657309.4.peg.487
   MetaNetX MNXR2572

14. Glycine Hydroxymethyltransferase, Reversible, EC 2.1.2.1
   L-serine + 5,6,7,8-Tetrahydrofolate ⇌ Glycine + Water + 5,10-Methylenetetrahydrofolate  (cytosol)
   Genes: 657309.4.2508.peg
   Rhea 15484; KEGG R00945; MetaNetX MNXR100142

15. glycine C-acetyltransferase, EC 2.3.1.29
   Acetyl-CoA + Glycine ⇌ L-2-amino-3-oxobutanoic acid + Coenzyme A  (cytosol)
   Genes: 657309.4.3329_4.peg or 657309.4.4069_5.peg
   MetaNetX MNXR69171

16. L-2-amino-3-oxobutanoate decarboxylation (spontaneous), EC 1.1.1.381
   L-2-amino-3-oxobutanoic acid + proton → ammonioacetone + Carbon dioxide  (cytosol)
   MetaNetX MNXR68366

17. L-threonine dehydrogenase, EC 1.1.1.103
   Nicotinamide adenine dinucleotide + L-threonine → L-2-amino-3-oxobutanoic acid + proton + Nicotinamide adenine dinucleotide - reduced  (cytosol)
   Genes: 657309.4.3328.peg
   MetaNetX MNXR69968

18. 3-Phospho-D-glycerateNAD+ 2-oxidoreductase, EC 1.1.1.95
   3-Phospho-D-glycerate + Nicotinamide adenine dinucleotide ⇌ 3-phosphonatooxypyruvate(3-) + proton + Nicotinamide adenine dinucleotide - reduced  (cytosol)
   Genes: 657309.4.4316.peg or 657309.4.4371.peg
   MetaNetX MNXR4184

19. Phosphoserine Transaminase, EC 2.6.1.52
   3-phosphonatooxypyruvate(3-) + L-glutamate → 2-Oxoglutarate + O-Phospho-L-serine  (cytosol)
   Genes: 657309.4.4317_2.peg or 657309.4.4318_2.peg
   Rhea 14332; KEGG R04173; MetaNetX MNXR103225

20. Phosphoserine Phosphatase (L-Serine), EC 3.1.3.3
   Water + O-Phospho-L-serine → hydrogenphosphate + L-serine  (cytosol)
   Genes: 657309.4.4105_4.peg
   Rhea 21211; KEGG R00582; MetaNetX MNXR103260

Genes: 657309.4.1755_2.peg, 657309.4.3335.peg, 657309.4.4570.peg, 657309.4.527.peg, 657309.4.peg.1446, 657309.4.peg.4310, 657309.4.peg.2630, 657309.4.peg.487, 657309.4.peg.1129, 657309.4.2508.peg, 657309.4.3329_4.peg, 657309.4.4069_5.peg, 657309.4.peg.1359, 657309.4.4570_1.peg, 657309.4.4571_7.peg, 657309.4.4316.peg, 657309.4.4371.peg, 657309.4.4317_2.peg, 657309.4.4318_2.peg, 657309.4.4105_4.peg, 657309.4.239.peg, 657309.4.3328.peg, 657309.4.4572.peg